Pathway: Phenylalanine metabolism - Xanthomonas oryzae pv. oryzae KACC 10331
KEGG pathway xoo00360
Organism: Xanthomonas oryzae pv. oryzae KACC 10331 (Prokaryotes > Bacteria > other Gammaproteobacteria > Xanthomonas)
The steps and any description are KEGG's general ones. This genome's genes are matched to them by orthology.
Class: Metabolism > Amino acid metabolism

Reactions:
* trans-Cinnamate => cis-3-(3-Carboxyethenyl)-3,5-cyclohexadiene-1,2-diol. trans-Cinnamate + Oxygen + NADH + H+ <=> cis-3-(3-Carboxyethenyl)-3,5-cyclohexadiene-1,2-diol + NAD+ (R06783, EC 1.14.12.19). Catalysed by 3-phenylpropionate/trans-cinnamate dioxygenase ferredoxin component: bedB (XOO1400).
* Phenylpropanoate => cis-3-(Carboxy-ethyl)-3,5-cyclo-hexadiene-1,2-diol. Phenylpropanoate + Oxygen + NADH + H+ <=> cis-3-(Carboxy-ethyl)-3,5-cyclo-hexadiene-1,2-diol + NAD+ (R06782, EC 1.14.12.19). Catalysed by 3-phenylpropionate/trans-cinnamate dioxygenase ferredoxin component: bedB.
* Phenylpyruvate <=> L-Phenylalanine. L-Phenylalanine + 2-Oxoglutarate <=> Phenylpyruvate + L-Glutamate (R00694, EC 2.6.1.57, 2.6.1.9). Catalysed by histidinol-phosphate aminotransferase: hisC (XOO2257); aromatic-amino-acid transaminase: tyrB (XOO0016).
* D-Phenylalanine => Phenylpyruvate. D-Phenylalanine + H2O + Quinone <=> Phenylpyruvate + Ammonia + Hydroquinone (R01374, EC 1.4.5.1). Catalysed by D-amino-acid dehydrogenase: dadA (XOO0693), dadA (XOO3288).
* Phenylpyruvate => 2-Hydroxyphenylacetate. Phenylpyruvate + Oxygen <=> 2-Hydroxyphenylacetate + CO2 (R01372, EC 1.13.11.27). Catalysed by 4-hydroxyphenylpyruvate dioxygenase: XOO4071.
* L-Phenylalanine => L-Tyrosine. Tetrahydrobiopterin + L-Phenylalanine + Oxygen <=> Dihydrobiopterin + L-Tyrosine + H2O (R01795, EC 1.14.16.1). Catalysed by phenylalanine-4-hydroxylase: pah (XOO0267).
